One subsystem of AGORA2 Escherichia coli 201600 1, a genome-scale metabolic model of Escherichia coli 201600 1, version 2.01: 6 reactions and 13 genes.

1. Retinol Dehydrogenase (All-Trans), EC 1.1.1.1, 1.1.1.105
   Nicotinamide adenine dinucleotide + All-trans-Retinol ⇌ proton + Nicotinamide adenine dinucleotide - reduced + All-trans-Retinal  (cytosol)
   Genes: WP_000855625.1 or WP_001459700.1 or EC2016001_RS10515 or EC2016001_RS01385 or EC2016001_RS22465 or EC2016001_RS09245 or WP_001058802.1 or EC2016001_RS03925

2. Retinal Dehydrogenase, EC 1.2.1.36
   Water + Nicotinamide adenine dinucleotide + All-trans-Retinal → 2 proton + Nicotinamide adenine dinucleotide - reduced + all-trans-retinoate  (cytosol)
   Genes: WP_001459702.1 or EC2016001_RS10045

3. Retinol Isomerase (11-Cis), EC 5.2.1.7
   All-trans-Retinol ⇌ 11-cis-retinol  (cytosol)
   Genes: WP_001216325.1

4. Long-Chain-Alcohol O-Fatty-Acyltransferase, EC 2.3.1.75, 2.3.1.76, 2.3.1.135
   Palmitoyl-CoA (n-C16:0CoA) + 11-cis-retinol ⇌ 11-Cis-Retinyl-Palmitate + Coenzyme A  (cytosol)
   Genes: WP_000086722.1 or EC2016001_RS15545

5. Acyl-CoA:retinol O-acyltransferase
   Acyl coenzyme A + All-trans-Retinol ⇌ Retinyl Ester + Coenzyme A + proton  (cytosol)
   Genes: EC2016001_RS15545 or WP_000086722.1

6. retinal:NAD+ oxidoreductase
   9-cis-Retinal + Water + Nicotinamide adenine dinucleotide ⇌ 9-cis-retinoate + 2 proton + Nicotinamide adenine dinucleotide - reduced  (cytosol)
   Genes: WP_001459702.1 or EC2016001_RS10045

Subsystem: Vitamin A metabolism